Cardiolipin Biosynthesis CL(i-13:0/14:0/23:0/23:0) (SMP0231433, PW233176)

Organism: Homo sapiens
Category: Metabolite Pathway / Metabolic

Description
Cardiolipin (CL) is an important component of the inner mitochondrial membrane where it constitutes about 20% of the total lipid composition. It is essential for the optimal function of numerous enzymes that are involved in mitochondrial energy metabolism (Wikipedia). Cardiolipin biosynthesis occurs mainly in the mitochondria, but there also exists an alternative synthesis route for CDP-diacylglycerol that takes place in the endoplasmic reticulum. This second route may supplement this pathway. All membrane-localized enzymes are coloured dark green in the image. First, dihydroxyacetone phosphate (or glycerone phosphate) from glycolysis is used by the cytosolic enzyme glycerol-3-phosphate dehydrogenase [NAD(+)] to synthesize sn-glycerol 3-phosphate. Second, the mitochondrial outer membrane enzyme glycerol-3-phosphate acyltransferase esterifies an acyl-group to the sn-1 position of sn-glycerol 3-phosphate to form 1-acyl-sn-glycerol 3-phosphate (lysophosphatidic acid or LPA). Third, the enzyme 1-acyl-sn-glycerol-3-phosphate acyltransferase converts LPA into phosphatidic acid (PA or 1,2-diacyl-sn-glycerol 3-phosphate) by esterifying an acyl-group to the sn-2 position of the glycerol backbone. PA is then transferred to the inner mitochondrial membrane to continue cardiolipin synthesis. Fourth, magnesium-dependent phosphatidate cytidylyltransferase catalyzes the conversion of PA into CDP-diacylglycerol. Fifth, CDP-diacylglycerol--glycerol-3-phosphate 3-phosphatidyltransferase synthesizes phosphatidylglycerophosphate (PGP). Sixth, phosphatidylglycerophosphatase and protein-tyrosine phosphatase dephosphorylates PGP to form phosphatidylglycerol (PG). Last, cardiolipin synthase catalyzes the synthesis of cardiolipin by transferring a phosphatidyl group from a second CDP-diacylglycerol to PG. It requires a divalent metal cation cofactor.

Proteins
Glycerol-3-phosphate dehydrogenase [NAD(+)], cytoplasmic (GPD1, P21695); 1-Acyl-sn-glycerol-3-phosphate acyltransferase epsilon (AGPAT5, Q9NUQ2); Phosphatidate cytidylyltransferase 2 (CDS2, O95674); CDP-diacylglycerol--glycerol-3-phosphate 3-phosphatidyltransferase, mitochondrial (PGS1, Q32NB8); Phosphatidylglycerophosphatase and protein-tyrosine phosphatase 1 (PTPMT1, Q8WUK0); Cardiolipin synthase (CRLS1, Q9UJA2); Glycerol-3-phosphate acyltransferase

Genes in the diagram
GPAM

Metabolites
Coenzyme A; Cytidine monophosphate; Cytidine triphosphate; Dihydroxyacetone phosphate; Glycerol 3-phosphate; Hydrogen Ion; Isotridecanoyl-CoA; LysoPA(i-13:0/0:0); NAD; NADH; PG(16:0/16:0); Phosphate; Pyrophosphate; Tetradecanoyl-CoA ; Water

Reactions among these elements
1. Dihydroxyacetone phosphate + NADH => Glycerol 3-phosphate + NAD; catalysed by Glycerol-3-phosphate dehydrogenase [NAD(+)], cytoplasmic (GPD1)
2. Isotridecanoyl-CoA + Glycerol 3-phosphate => Coenzyme A + LysoPA(i-13:0/0:0); catalysed by Glycerol-3-phosphate acyltransferase (GPAM)

References
PMID 16678169, PMID 21173190, PMID 22409430, PMID 16460752, PMID 24549054, PMID 7772607, PMID 14702039, PMID 17974005